# Phosphotransferase system (PTS) - Streptacidiphilus sp. PB12-B1b
KEGG pathway stpz02060
Organism: Streptacidiphilus sp. PB12-B1b (Prokaryotes > Bacteria > Actinomycetota > Kitasatosporales)
Genes are placed on KEGG's reference pathway by orthology. The organism may not use every step.
Only part of this genome's gene assignments is listed here.
Class: Environmental Information Processing > Membrane transport

The phosphoenolpyruvate (PEP)-dependent phosphotransferase system (PTS) is a major mechanism used by bacteria for uptake of carbohydrates, particularly hexoses, hexitols, and disaccharides, where the source of energy is from PEP. The PTS consists of two general components, enzyme I (EI) and histidine phosphocarrier protein (HPr), and of membrane-bound sugar specific permeases (enzymes II). Each enzyme II (EII) complex consists of one or two hydrophobic integral membrane domains (domains C and D) and two hydrophilic domains (domains A and B). EII complexes may exist as distinct proteins or as a single multidomain protein. The PTS catalyzes the uptake of carbohydrates and their conversion into their respective phosphoesters during transport. There are four successive phosphoryl transfers in the PTS. Initial autophosphorylation of EI, using PEP as a substrate, is followed by transfer of the phosphoryl group from EI to HPr. EIIA catalyzes the self-phosphoryl transfer from HPr after which the phosphoryl group is transferred to histidine or cysteine residues of EIIB. The sugar is transported through the membrane-bound EIIC and is phosphorylated by the appropriate sugar-specific EIIB.

## Genes
- ptsP (GXW83_19220): phosphoenolpyruvate-protein phosphotransferase (PTS system enzyme I) [K08483; EC 2.7.3.9]
